One subsystem of Prevotella_corporis_DSM_18810 (opencobra/cobratoolbox), a genome-scale metabolic model of Prevotella corporis DSM 18810 = JCM 8529: 95 reactions and 23 genes.

1. meso-2,6-Diaminoheptanedioate transport via proton symport, reversible
   meso-2,6-Diaminoheptanedioate [extracellular space] + H+ [extracellular space] <-> meso-2,6-Diaminoheptanedioate [cytosol] + H+ [cytosol]

2. 2-Demethylmenaquinone 8 uptake via ABC transporter
   2-Demethylmenaquinone 8 [extracellular space] + ATP [cytosol] + H2O [cytosol] -> 2-Demethylmenaquinone 8 [cytosol] + ADP [cytosol] + H+ [cytosol] + phosphate [cytosol]

3. 4-aminobenzoic acid transport via proton symport
   4-Aminobenzoate [extracellular space] + H+ [extracellular space] -> 4-Aminobenzoate [cytosol] + H+ [cytosol]

4. 4-Hydroxybenzoate transport via proton symport
   4-hydroxybenzoate [extracellular space] + H+ [extracellular space] <-> 4-hydroxybenzoate [cytosol] + H+ [cytosol]

5. Acetaldehyde Reversible Transport
   acetaldehyde [extracellular space] <-> acetaldehyde [cytosol]

6. Acetate Reversible Transport via Proton Symport
   acetate [extracellular space] + H+ [extracellular space] <-> acetate [cytosol] + H+ [cytosol]

7. adenine transport in via proton symport, reversible
   Adenine [extracellular space] + H+ [extracellular space] <-> Adenine [cytosol] + H+ [cytosol]

8. Adenosine Transport Cnt3
   Adenosine [extracellular space] + H+ [extracellular space] <-> Adenosine [cytosol] + H+ [cytosol]
   Genes: g.207237.CDS.2100

9. Adenosylcobalamin transport via ABC system
   Adenosylcobalamin [extracellular space] + ATP [cytosol] + H2O [cytosol] -> Adenosylcobalamin [cytosol] + ADP [cytosol] + H+ [cytosol] + phosphate [cytosol]
   Genes: g.207237.CDS.1286 and unknown gene and g.207237.CDS.1896

10. L-Alanine Reversible Transport via Proton Symport
   L-alanine [extracellular space] + H+ [extracellular space] <-> L-alanine [cytosol] + H+ [cytosol]

11. AMP transport in via proton symport, irreversible
   AMP [extracellular space] + H+ [extracellular space] -> AMP [cytosol] + H+ [cytosol]

12. L arginine transport in via proton symport
   L-argininium(1+) [extracellular space] + H+ [extracellular space] -> L-argininium(1+) [cytosol] + H+ [cytosol]
   Genes: unknown gene

13. L-asparagine reversible transport via proton symport
   L-asparagine [extracellular space] + H+ [extracellular space] <-> L-asparagine [cytosol] + H+ [cytosol]

14. L-aspartate reversible transport via proton symport
   L-aspartate(1-) [extracellular space] + H+ [extracellular space] <-> L-aspartate(1-) [cytosol] + H+ [cytosol]

15. Calcium transport via proton antiport, irreversible
   calcium(2+) [extracellular space] + H+ [cytosol] -> calcium(2+) [cytosol] + H+ [extracellular space]
   Genes: unknown gene

16. Cob(1)alamin transport via ABC system, EC 3.6.3.33
   ATP [cytosol] + Cob(I)alamin [extracellular space] + H2O [cytosol] -> ADP [cytosol] + Cob(I)alamin [cytosol] + H+ [cytosol] + phosphate [cytosol]
   Genes: unknown gene and g.207237.CDS.1286 and unknown gene and g.207237.CDS.1896

17. Cob(II)alamin transport via ABC system
   ATP [cytosol] + Cob(II)alamin [extracellular space] + H2O [cytosol] -> ADP [cytosol] + Cob(II)alamin [cytosol] + H+ [cytosol] + phosphate [cytosol]
   Genes: g.207237.CDS.1286 and unknown gene and g.207237.CDS.1896

18. cadmium transport out via ABC system, EC 3.6.3.3, 3.6.3.46
   ATP [cytosol] + Cadmium [cytosol] + H2O [cytosol] -> ADP [cytosol] + Cadmium [extracellular space] + H+ [cytosol] + phosphate [cytosol]
   Genes: g.207237.CDS.2130 or g.207237.CDS.99 or g.207237.CDS.2264

19. cadmium transport out via antiport, reversible
   Cadmium [cytosol] + H+ [extracellular space] + potassium [extracellular space] <-> Cadmium [extracellular space] + H+ [cytosol] + potassium [cytosol]
   Genes: g.207237.CDS.1799 or g.207237.CDS.2284

20. potassium proton antiporter
   H+ [extracellular space] + potassium [cytosol] <-> H+ [cytosol] + potassium [extracellular space]
   Genes: g.207237.CDS.855 or g.207237.CDS.829

21. Zinc transport out via antiport
   H+ [extracellular space] + potassium [extracellular space] + Zinc [cytosol] <-> H+ [cytosol] + potassium [cytosol] + Zinc [extracellular space]
   Genes: g.207237.CDS.2284 or g.207237.CDS.1799

22. Cys-Gly Transport in via Proton Symport
   L-cysteinylglycine [extracellular space] + 2 H+ [extracellular space] -> L-cysteinylglycine [cytosol] + 2 H+ [cytosol]

23. CO2 Transporter via Diffusion
   CO2 [extracellular space] <-> CO2 [cytosol]
   Genes: unknown gene

24. chromate transport out via proton antiport
   chromate [cytosol] + H+ [extracellular space] <-> chromate [extracellular space] + H+ [cytosol]
   Genes: g.207237.CDS.1520 or g.207237.CDS.1206

25. cytosine transport in via proton symport
   cytosine [extracellular space] + H+ [extracellular space] -> cytosine [cytosol] + H+ [cytosol]

26. Cytidine Transport in via Proton Symport, Reversible
   Cytidine [extracellular space] + H+ [extracellular space] <-> Cytidine [cytosol] + H+ [cytosol]
   Genes: g.207237.CDS.2100

27. Cobalt transport via ABC system
   ATP [cytosol] + Co2+ [extracellular space] + H2O [cytosol] -> ADP [cytosol] + Co2+ [cytosol] + H+ [cytosol] + phosphate [cytosol]

28. deoxyadenosine transport in via proton symport reversible
   2-deoxyadenosine [extracellular space] + H+ [extracellular space] <-> 2-deoxyadenosine [cytosol] + H+ [cytosol]
   Genes: unknown gene and g.207237.CDS.2100

29. deoxycytidine transport in via proton symport reversible
   Deoxycytidine [extracellular space] + H+ [extracellular space] <-> Deoxycytidine [cytosol] + H+ [cytosol]
   Genes: g.207237.CDS.2100

30. deoxyguanosine transport in via proton symport
   Deoxyguanosine [extracellular space] + H+ [extracellular space] -> Deoxyguanosine [cytosol] + H+ [cytosol]
   Genes: g.207237.CDS.2100

31. deoxyinosine transport in via proton symport
   Deoxyinosine [extracellular space] + H+ [extracellular space] -> Deoxyinosine [cytosol] + H+ [cytosol]
   Genes: g.207237.CDS.2100

32. deoxyuridine transport in via proton symport
   Deoxyuridine [extracellular space] + H+ [extracellular space] -> Deoxyuridine [cytosol] + H+ [cytosol]
   Genes: g.207237.CDS.2100

33. iron (II) transport via ABC system
   ATP [cytosol] + Fe2+ [extracellular space] + H2O [cytosol] -> ADP [cytosol] + Fe2+ [cytosol] + H+ [cytosol] + phosphate [cytosol]
   Genes: g.207237.CDS.1735

34. iron (III) transport via ABC system, EC 3.6.3.30
   ATP [cytosol] + Fe3+ [extracellular space] + H2O [cytosol] -> ADP [cytosol] + Fe3+ [cytosol] + H+ [cytosol] + phosphate [cytosol]
   Genes: unknown gene

35. formate transport in via proton symport
   Formate [extracellular space] + H+ [extracellular space] <-> Formate [cytosol] + H+ [cytosol]

36. Glycoaldehydye reversible transport
   glycolaldehyde [extracellular space] <-> glycolaldehyde [cytosol]

37. D-glucose transport via ABC system, EC 3.6.3.17
   ATP [cytosol] + D-glucose [extracellular space] + H2O [cytosol] -> ADP [cytosol] + D-glucose [cytosol] + H+ [cytosol] + phosphate [cytosol]

38. L-glutamine reversible transport via proton symport
   L-glutamine [extracellular space] + H+ [extracellular space] <-> L-glutamine [cytosol] + H+ [cytosol]

39. Guanosine Transport in via Proton Symport Reversible
   Guanosine [extracellular space] + H+ [extracellular space] <-> Guanosine [cytosol] + H+ [cytosol]
   Genes: g.207237.CDS.2100

40. oxidized glutathione irreversible uniport
   Oxidized glutathione [extracellular space] -> Oxidized glutathione [cytosol]
   Genes: unknown gene

41. Transport of Guanine
   Guanine [extracellular space] <-> Guanine [cytosol]

42. guanine transport in via proton symport
   Guanine [extracellular space] + H+ [extracellular space] -> Guanine [cytosol] + H+ [cytosol]

43. H2O Transport via Diffusion
   H2O [extracellular space] <-> H2O [cytosol]
   Genes: unknown gene

44. Heme transport via ABC system, EC 3.6.3.41
   ATP [cytosol] + H2O [cytosol] + Protoheme [extracellular space] -> ADP [cytosol] + H+ [cytosol] + Protoheme [cytosol] + phosphate [cytosol]
   Genes: unknown gene

45. Mercury (Hg+2) ABC transporter
   ATP [cytosol] + H2O [cytosol] + Hg2+ [cytosol] -> ADP [cytosol] + H+ [cytosol] + Hg2+ [extracellular space] + phosphate [cytosol]
   Genes: g.207237.CDS.2130 or g.207237.CDS.99 or g.207237.CDS.2264

46. L-histidine transport via ABC system, EC 3.6.3.21
   ATP [cytosol] + H2O [cytosol] + L-histidine [extracellular space] -> ADP [cytosol] + H+ [cytosol] + L-histidine [cytosol] + phosphate [cytosol]
   Genes: unknown gene

47. Hypoxanthine transport irreversible
   Hypoxanthine [extracellular space] -> Hypoxanthine [cytosol]
   Genes: g.207237.CDS.1594

48. L-isoleucine reversible transport via proton symport
   H+ [extracellular space] + L-isoleucine [extracellular space] <-> H+ [cytosol] + L-isoleucine [cytosol]
   Genes: unknown gene

49. Inosine Transport in via Proton Symport, Reversible
   H+ [extracellular space] + Inosine [extracellular space] <-> H+ [cytosol] + Inosine [cytosol]
   Genes: g.207237.CDS.2100

50. Isobutyrate transport via proton symport
   H+ [extracellular space] + Isobutyrate, 2-Methylpropanoate [extracellular space] <-> H+ [cytosol] + Isobutyrate, 2-Methylpropanoate [cytosol]

51. Isocaproate transport via proton symport
   H+ [extracellular space] + Isocaproate [extracellular space] <-> H+ [cytosol] + Isocaproate [cytosol]

52. Isovalerate transport via proton symport
   H+ [extracellular space] + Isovalerate, 3-Methylbutanoate [extracellular space] <-> H+ [cytosol] + Isovalerate, 3-Methylbutanoate [cytosol]

53. L-leucine reversible transport via proton symport
   H+ [extracellular space] + L-leucine [extracellular space] <-> H+ [cytosol] + L-leucine [cytosol]

54. L-lysine transport out via proton antiport reversible
   H+ [extracellular space] + L-lysinium(1+) [cytosol] <-> H+ [cytosol] + L-lysinium(1+) [extracellular space]
   Genes: g.207237.CDS.1115

55. maltose transport via ABC system, EC 3.6.3.19
   ATP [cytosol] + H2O [cytosol] + Maltose [extracellular space] -> ADP [cytosol] + H+ [cytosol] + Maltose [cytosol] + phosphate [cytosol]

56. mannose transport via ABC transporter
   ATP [cytosol] + H2O [cytosol] + D-Mannose [extracellular space] -> ADP [cytosol] + H+ [cytosol] + D-Mannose [cytosol] + phosphate [cytosol]

57. L-methionine-S-oxide reductase, reversible
   L-Methionine Sulfoxide + Reduced thioredoxin <-> H2O + L-methionine + Oxidized thioredoxin  (cytosol)
   Genes: g.207237.CDS.591

58. L-methionine reversible transport via proton symport
   H+ [extracellular space] + L-methionine [extracellular space] <-> H+ [cytosol] + L-methionine [cytosol]

59. magnesium transport via ABC system, EC 3.6.3.2
   ATP [cytosol] + H2O [cytosol] + magnesium [extracellular space] -> ADP [cytosol] + H+ [cytosol] + magnesium [cytosol] + phosphate [cytosol]
   Genes: unknown gene

60. Menaquinone Secretion/ Uptake (Menaquinone 8)
   Menaquinone 8 [cytosol] <-> Menaquinone 8 [extracellular space]

61. manganese transport in via proton symport
   H+ [extracellular space] + Mn2+ [extracellular space] -> H+ [cytosol] + Mn2+ [cytosol]
   Genes: unknown gene

62. Nicotinic acid transport by proton symport reversible
   H+ [cytosol] + Nicotinate [cytosol] <-> H+ [extracellular space] + Nicotinate [extracellular space]

63. Sodium Proton Antiporter (H:Na Is 1:1)
   H+ [extracellular space] + Sodium [cytosol] <-> H+ [cytosol] + Sodium [extracellular space]
   Genes: g.207237.CDS.637 or (g.207237.CDS.637 and unknown gene)

64. Transport of Ammonium ion
   Ammonium [extracellular space] <-> Ammonium [cytosol]

65. O2 Transport (Diffusion)
   O2 [extracellular space] <-> O2 [cytosol]
   Genes: unknown gene

66. Fatty Acid Transport via Diffusion
   octadecenoate (n-C18:1) [extracellular space] <-> octadecenoate (n-C18:1) [cytosol]

67. orntithine reversible transport in via proton symport
   H+ [extracellular space] + Ornithine [extracellular space] <-> H+ [cytosol] + Ornithine [cytosol]

68. Lead (Pb+2) ABC transporter
   ATP [cytosol] + H2O [cytosol] + Lead [cytosol] -> ADP [cytosol] + H+ [cytosol] + Lead [extracellular space] + phosphate [cytosol]
   Genes: g.207237.CDS.99 or g.207237.CDS.2130 or g.207237.CDS.2264

69. L-phenylalanine reversible transport via proton symport
   H+ [extracellular space] + L-phenylalanine [extracellular space] <-> H+ [cytosol] + L-phenylalanine [cytosol]
   Genes: unknown gene

70. phosphate transport via ABC system, EC 3.6.3.27
   ATP [cytosol] + H2O [cytosol] + phosphate [extracellular space] -> ADP [cytosol] + H+ [cytosol] + 2 phosphate [cytosol]

71. Transport of Orthophosphate
   H+ [extracellular space] + phosphate [extracellular space] <-> H+ [cytosol] + phosphate [cytosol]
   Genes: g.207237.CDS.147

72. PIt7ir
   3 Sodium [extracellular space] + phosphate [extracellular space] -> 3 Sodium [cytosol] + phosphate [cytosol]
   Genes: g.207237.CDS.931

73. Pantothenate transport via ECF transporter
   ATP [cytosol] + H2O [cytosol] + (R)-Pantothenate [extracellular space] -> ADP [cytosol] + H+ [cytosol] + phosphate [cytosol] + (R)-Pantothenate [cytosol]

74. propionate transporter, irreversible
   propionate [cytosol] -> propionate [extracellular space]

75. Diphosphate export via proton symport
   H+ [cytosol] + Diphosphate [cytosol] -> H+ [extracellular space] + Diphosphate [extracellular space]
   Genes: g.207237.CDS.147

76. L-Proline Reversible Transport via Proton Symport
   H+ [extracellular space] + L-proline [extracellular space] <-> H+ [cytosol] + L-proline [cytosol]

77. Ubiquinone-8 uptake via ABC transporter
   ATP [cytosol] + H2O [cytosol] + Ubiquinone-8 [extracellular space] -> ADP [cytosol] + H+ [cytosol] + phosphate [cytosol] + Ubiquinone-8 [cytosol]

78. L-serine reversible transport via proton symport
   H+ [extracellular space] + L-serine [extracellular space] <-> H+ [cytosol] + L-serine [cytosol]

79. Siroheme transport via ABC system
   ATP [cytosol] + H2O [cytosol] + Siroheme [extracellular space] -> ADP [cytosol] + H+ [cytosol] + phosphate [cytosol] + Siroheme [cytosol]

80. sulfate transport in via proton symport
   H+ [extracellular space] + sulfate [extracellular space] <-> H+ [cytosol] + sulfate [cytosol]
   Genes: unknown gene

81. spermidine transport via ABC system, EC 3.6.3.31
   ATP [cytosol] + H2O [cytosol] + Spermidine [extracellular space] -> ADP [cytosol] + H+ [cytosol] + phosphate [cytosol] + Spermidine [cytosol]
   Genes: unknown gene

82. succinate transport via proton symport
   H+ [extracellular space] + Succinate [extracellular space] <-> H+ [cytosol] + Succinate [cytosol]

83. Thymidine Transport in via Proton Symport Reversible
   H+ [extracellular space] + Thymidine [extracellular space] <-> H+ [cytosol] + Thymidine [cytosol]
   Genes: g.207237.CDS.2100

84. Thiamine Transport in via Proton Antiport
   H+ [cytosol] + Thiamin [extracellular space] <-> H+ [extracellular space] + Thiamin [cytosol]
   Genes: unknown gene

85. L-threonine reversible transport via proton symport
   H+ [extracellular space] + L-threonine [extracellular space] <-> H+ [cytosol] + L-threonine [cytosol]

86. L-tryptophan reversible transport via proton symport
   H+ [extracellular space] + L-tryptophan [extracellular space] <-> H+ [cytosol] + L-tryptophan [cytosol]
   Genes: unknown gene

87. L-tyrosine reversible transport via proton symport
   H+ [extracellular space] + L-tyrosine [extracellular space] <-> H+ [cytosol] + L-tyrosine [cytosol]
   Genes: unknown gene

88. uracil transport in via proton symport
   H+ [extracellular space] + uracil [extracellular space] -> H+ [cytosol] + uracil [cytosol]
   Genes: g.207237.CDS.1188

89. Urea Transport via Facilitate Diffusion
   Urea [extracellular space] <-> Urea [cytosol]
   Genes: g.207237.CDS.2029

90. Uridine Transport in via Proton Symport Reversible
   H+ [extracellular space] + Uridine [extracellular space] <-> H+ [cytosol] + Uridine [cytosol]
   Genes: g.207237.CDS.2100

91. L-valine reversible transport via proton symport
   H+ [extracellular space] + L-valine [extracellular space] <-> H+ [cytosol] + L-valine [cytosol]
   Genes: unknown gene

92. xanthine transport in via proton symport
   H+ [extracellular space] + Xanthine [extracellular space] -> H+ [cytosol] + Xanthine [cytosol]
   Genes: g.207237.CDS.42

93. Major Facilitator(MFS) TCDB:2.A.1.14.6
   Chloride [extracellular space] <-> Chloride [cytosol]
   Genes: g.207237.CDS.1618

94. Copper transport via ABC system, EC 3.6.3.4
   ATP [cytosol] + Cu2+ [extracellular space] + H2O [cytosol] -> ADP [cytosol] + Cu2+ [cytosol] + H+ [cytosol] + phosphate [cytosol]
   Genes: g.207237.CDS.2264 or g.207237.CDS.2130 or g.207237.CDS.99

95. Copper export via ATPase, EC 3.6.3, 3.6.3.4
   ATP [cytosol] + Cu2+ [cytosol] + H2O [cytosol] -> ADP [cytosol] + Cu2+ [extracellular space] + H+ [cytosol] + phosphate [cytosol]
   Genes: g.207237.CDS.2130 or g.207237.CDS.99 or g.207237.CDS.2264

Subsystem: Transport, extracellular